A_muciniphila_BAA835 (cumbof/muODE), a genome-scale metabolic model of an organism or community that the file does not name: subsystems with one or two reactions (part 2 of 3)

L-tryptophan degradation V (side chain pathway)
1. Glycerol:NAD+ oxidoreductase (rxn00763_c0), EC 1.1.1.21
   NAD + Glycerol <-> H+ + NADH + D-Glyceraldehyde  (cytosol)
   Genes: NC_010655_1_1529 or NC_010655_1_1785 or NC_010655_1_1809

pyruvate fermentation to ethanol III
1. Glycerol:NAD+ oxidoreductase (rxn00763_c0), EC 1.1.1.21
   NAD + Glycerol <-> H+ + NADH + D-Glyceraldehyde  (cytosol)
   Genes: NC_010655_1_1529 or NC_010655_1_1785 or NC_010655_1_1809
2. pyruvate ferredoxin oxidoreductase (rxn05938_c0), EC 1.2.7.1
   H+ + CO2 + Acetyl-CoA + 2 Reducedferredoxin <-> Pyruvate + CoA + 2 Oxidizedferredoxin  (cytosol)

cytidine-5'-diphosphate-glycerol biosynthesis
1. Glycerol:NAD+ oxidoreductase (rxn00763_c0), EC 1.1.1.21
   NAD + Glycerol <-> H+ + NADH + D-Glyceraldehyde  (cytosol)
   Genes: NC_010655_1_1529 or NC_010655_1_1785 or NC_010655_1_1809

(S)-propane-1,2-diol degradation
1. Glycerol:NAD+ oxidoreductase (rxn00763_c0), EC 1.1.1.21
   NAD + Glycerol <-> H+ + NADH + D-Glyceraldehyde  (cytosol)
   Genes: NC_010655_1_1529 or NC_010655_1_1785 or NC_010655_1_1809

ethanolamine utilization
1. Glycerol:NAD+ oxidoreductase (rxn00763_c0), EC 1.1.1.21
   NAD + Glycerol <-> H+ + NADH + D-Glyceraldehyde  (cytosol)
   Genes: NC_010655_1_1529 or NC_010655_1_1785 or NC_010655_1_1809

ethanol degradation II
1. Glycerol:NAD+ oxidoreductase (rxn00763_c0), EC 1.1.1.21
   NAD + Glycerol <-> H+ + NADH + D-Glyceraldehyde  (cytosol)
   Genes: NC_010655_1_1529 or NC_010655_1_1785 or NC_010655_1_1809

PRPP biosynthesis
1. ATP:D-ribose-5-phosphate diphosphotransferase (rxn00770_c0), EC 2.7.6.1
   ATP + ribose-5-phosphate -> H+ + AMP + PRPP  (cytosol)
   Genes: NC_010655_1_1473
2. ATP:D-ribose-5-phosphate diphosphotransferase (rxn15108_c0), EC 2.7.6.1
   ATP + alpha-D-Ribose 5-phosphate -> H+ + AMP + PRPP  (cytosol)
   Genes: NC_010655_1_1473

RIB5PISOM-RXN-PWY
1. D-ribose-5-phosphate aldose-ketose-isomerase (rxn00777_c0), EC 5.3.1.6
   ribose-5-phosphate <-> D-Ribulose5-phosphate  (cytosol)
2. D-ribose-5-phosphate aldose-ketose-isomerase (rxn15114_c0), EC 5.3.1.6
   alpha-D-Ribose 5-phosphate <-> D-Ribulose5-phosphate  (cytosol)

2'-deoxy-alpha-D-ribose 1-phosphate degradation
1. D-Ribose 1,5-phosphomutase (rxn00778_c0), EC 5.4.2.2
   Ribose 1-phosphate <-> ribose-5-phosphate  (cytosol)
   Genes: NC_010655_1_156
2. D-Ribose 1,5-phosphomutase (rxn15115_c0), EC 5.4.2.2
   Ribose 1-phosphate <-> alpha-D-Ribose 5-phosphate  (cytosol)
   Genes: NC_010655_1_156

purine ribonucleosides degradation
1. D-Ribose 1,5-phosphomutase (rxn00778_c0), EC 5.4.2.2
   Ribose 1-phosphate <-> ribose-5-phosphate  (cytosol)
   Genes: NC_010655_1_156
2. D-Ribose 1,5-phosphomutase (rxn15115_c0), EC 5.4.2.2
   Ribose 1-phosphate <-> alpha-D-Ribose 5-phosphate  (cytosol)
   Genes: NC_010655_1_156

GAPDHSYNEC-RXN-PWY
1. D-Glyceraldehyde-3-phosphate:NAD+ oxidoreductase(phosphorylating) (rxn00781_c0), EC 1.2.1.12
   Phosphate + NAD + Glyceraldehyde3-phosphate <-> H+ + NADH + 1,3-Bisphospho-D-glycerate  (cytosol)
   Genes: NC_010655_1_1417
2. D-Glyceraldehyde-3-phosphate:NADP+ oxidoreductase(phosphorylating) (rxn00782_c0), EC 1.2.1.13
   H+ + NADPH + 1,3-Bisphospho-D-glycerate -> Phosphate + NADP + Glyceraldehyde3-phosphate  (cytosol)
   Genes: NC_010655_1_1417

pyrimidine ribonucleosides salvage II
1. Uridine ribohydrolase (rxn00797_c0), EC 3.2.2.3
   H2O + Uridine <-> Uracil + D-Ribose  (cytosol)
   Genes: NC_010655_1_1406
2. Uridine ribohydrolase (rxn15118_c0), EC 3.2.2.3
   H2O + Uridine <-> Uracil + beta-D-Ribofuranose  (cytosol)
   Genes: NC_010655_1_1406

mevalonate pathway II (archaea)
1. Isopentenyl-diphosphate delta3-delta2-isomerase (rxn00830_c0), EC 5.3.3.2
   Isopentenyldiphosphate <-> DMAPP  (cytosol)
2. Isopentenyl phosphate isomerase (rxn13773_c0), EC 5.3.3.2
   Isopentenyl phosphate <-> DMAP  (cytosol)

isoprene biosynthesis II (engineered)
1. Isopentenyl-diphosphate delta3-delta2-isomerase (rxn00830_c0), EC 5.3.3.2
   Isopentenyldiphosphate <-> DMAPP  (cytosol)
2. Isopentenyl phosphate isomerase (rxn13773_c0), EC 5.3.3.2
   Isopentenyl phosphate <-> DMAP  (cytosol)

mevalonate pathway I
1. Isopentenyl-diphosphate delta3-delta2-isomerase (rxn00830_c0), EC 5.3.3.2
   Isopentenyldiphosphate <-> DMAPP  (cytosol)
2. Isopentenyl phosphate isomerase (rxn13773_c0), EC 5.3.3.2
   Isopentenyl phosphate <-> DMAP  (cytosol)

inosine 5'-phosphate degradation
1. IMP:NAD+ oxidoreductase (rxn00834_c0), EC 1.1.1.205
   H2O + NAD + IMP <-> H+ + NADH + XMP  (cytosol)
   Genes: NC_010655_1_742
2. 6-thioinosine 5'-monophosphate:NAD+ oxidoreductase (rxn11768_c0), EC 1.1.1.205
   H2O + NAD + 6-Thioinosine 5'-monophosphate <-> H+ + NADH + 6-Thioxanthine 5'-monophosphate  (cytosol)
   Genes: NC_010655_1_742

formaldehyde oxidation VII (THF pathway)
1. 5,10-methylenetetrahydrofolate:NADP+ oxidoreductase (rxn00907_c0), EC 1.5.1.5
   NADP + 5-10-Methylenetetrahydrofolate <-> NADPH + 5-10-Methenyltetrahydrofolate  (cytosol)
   Genes: NC_010655_1_1644
2. 5,10-Methenyltetrahydrofolate 5-hydrolase(decyclizing) (rxn01211_c0), EC 3.5.4.9
   H2O + 5-10-Methenyltetrahydrofolate <-> H+ + 10-Formyltetrahydrofolate  (cytosol)
   Genes: NC_010655_1_1644

ethylene glycol degradation
1. glycolaldehyde:NAD+ oxidoreductase (rxn00979_c0), EC 1.2.1.21
   H2O + NAD + Glycolaldehyde <-> 2 H+ + NADH + Glycolate  (cytosol)
2. (S)-lactaldehyde:NAD+ oxidoreductase (rxn01053_c0), EC 1.2.1.21
   H2O + NAD + L-Lactaldehyde -> 2 H+ + NADH + L-Lactate  (cytosol)

ARGDEGRAD-PWY2
1. Carbamoyl-phosphate:L-ornithine carbamoyltransferase (rxn01019_c0), EC 2.1.3.3
   Carbamoylphosphate + Ornithine -> Phosphate + H+ + Citrulline  (cytosol)
   Genes: NC_010655_1_1764

L-citrulline degradation
1. Carbamoyl-phosphate:L-ornithine carbamoyltransferase (rxn01019_c0), EC 2.1.3.3
   Carbamoylphosphate + Ornithine -> Phosphate + H+ + Citrulline  (cytosol)
   Genes: NC_010655_1_1764

PWY-8187
1. Carbamoyl-phosphate:L-ornithine carbamoyltransferase (rxn01019_c0), EC 2.1.3.3
   Carbamoylphosphate + Ornithine -> Phosphate + H+ + Citrulline  (cytosol)
   Genes: NC_010655_1_1764

lactate biosynthesis (archaea)
1. L-Fuculose-1-phosphate lactaldehyde-lyase (rxn01620_c0), EC 4.1.2.17
   L-Fuculose1-phosphate <-> Glycerone-phosphate + L-Lactaldehyde  (cytosol)
   Genes: NC_010655_1_1844 or NC_010655_1_222
2. (S)-lactaldehyde:NAD+ oxidoreductase (rxn01053_c0), EC 1.2.1.21
   H2O + NAD + L-Lactaldehyde -> 2 H+ + NADH + L-Lactate  (cytosol)

L-rhamnose degradation II
1. (S)-lactaldehyde:NAD+ oxidoreductase (rxn01053_c0), EC 1.2.1.21
   H2O + NAD + L-Lactaldehyde -> 2 H+ + NADH + L-Lactate  (cytosol)

L-lactaldehyde degradation (aerobic)
1. (S)-lactaldehyde:NAD+ oxidoreductase (rxn01053_c0), EC 1.2.1.21
   H2O + NAD + L-Lactaldehyde -> 2 H+ + NADH + L-Lactate  (cytosol)

aminopropanol phosphate biosynthesis II
1. L-Threonine:NAD+ oxidoreductase (rxn01068_c0), EC 1.1.1.103
   NAD + L-Threonine -> H+ + NADH + L-2-Amino-acetoacetate  (cytosol)
   Genes: NC_010655_1_234

UDP-beta-L-arabinose biosynthesis I (from UDP-alpha-D-xylose)
1. UDP-L-arabinose 4-epimerase (rxn01075_c0), EC 5.1.3.5
   UDP-L-arabinose <-> UDP-xylose  (cytosol)
   Genes: NC_010655_1_1128

L-serine biosynthesis I
1. 3-Phospho-D-glycerate:NAD+ 2-oxidoreductase (rxn01101_c0), EC 1.1.1.95
   NAD + 3-Phosphoglycerate <-> H+ + NADH + 3-Phosphonooxypyruvate  (cytosol)
   Genes: NC_010655_1_710

purine nucleobases degradation I (anaerobic)
1. 5,10-Methenyltetrahydrofolate 5-hydrolase(decyclizing) (rxn01211_c0), EC 3.5.4.9
   H2O + 5-10-Methenyltetrahydrofolate <-> H+ + 10-Formyltetrahydrofolate  (cytosol)
   Genes: NC_010655_1_1644

tetrahydrofolate salvage from 5,10-methenyltetrahydrofolate
1. 5,10-Methenyltetrahydrofolate 5-hydrolase(decyclizing) (rxn01211_c0), EC 3.5.4.9
   H2O + 5-10-Methenyltetrahydrofolate <-> H+ + 10-Formyltetrahydrofolate  (cytosol)
   Genes: NC_010655_1_1644

geranyl diphosphate biosynthesis
1. Dimethylallyl-diphosphate:isopentenyl-diphosphate (rxn01213_c0), EC 2.5.1.1
   Isopentenyldiphosphate + DMAPP <-> PPi + H+ + Geranyldiphosphate  (cytosol)
   Genes: NC_010655_1_1266

trans, trans-farnesyl diphosphate biosynthesis
1. Dimethylallyl-diphosphate:isopentenyl-diphosphate (rxn01213_c0), EC 2.5.1.1
   Isopentenyldiphosphate + DMAPP <-> PPi + H+ + Geranyldiphosphate  (cytosol)
   Genes: NC_010655_1_1266
2. Geranyl-diphosphate:isopentenyl-diphosphate geranyltrans-transferase (rxn01466_c0), EC 2.5.1.10
   Isopentenyldiphosphate + Geranyldiphosphate -> PPi + H+ + Farnesyldiphosphate  (cytosol)
   Genes: NC_010655_1_1266

taurine biosynthesis I
1. 3-Sulfo-L-alanine carboxy-lyase (taurine-forming) (rxn01231_c0), EC 4.1.1.15
   H+ + L-Cysteate -> CO2 + Taurine  (cytosol)
   Genes: NC_010655_1_375

taurine degradation III
1. Taurine:2-oxoglutarate aminotransferase (rxn01233_c0), EC 2.6.1.55
   2-Oxoglutarate + Taurine -> L-Glutamate + Sulfoacetaldehyde  (cytosol)
   Genes: NC_010655_1_496

vitamin B6 degradation
1. Pyridoxine:oxygen oxidoreductase (deaminating) (rxn01252_c0), EC 1.4.3.5
   O2 + Pyridoxol -> H2O2 + Pyridoxal  (cytosol)
   Genes: NC_010655_1_1264

chorismate biosynthesis from 3-dehydroquinate
1. Phosphoenolpyruvate:3-phosphoshikimate 5-O-(1-carboxyvinyl)-transferase (rxn02476_c0), EC 2.5.1.19
   Phosphoenolpyruvate + 3-phosphoshikimate <-> Phosphate + 5-O--1-Carboxyvinyl-3-phosphoshikimate  (cytosol)
   Genes: NC_010655_1_1905
2. 5-O-(1-Carboxyvinyl)-3-phosphoshikimate phosphate-lyase (chorismate-forming) (rxn01255_c0), EC 4.2.3.5
   5-O--1-Carboxyvinyl-3-phosphoshikimate -> Phosphate + Chorismate  (cytosol)
   Genes: NC_010655_1_1908

salinosporamide A biosynthesis
1. Chorismate pyruvatemutase (rxn01256_c0), EC 5.4.99.5
   Chorismate -> Prephenate  (cytosol)
   Genes: NC_010655_1_9

bacilysin biosynthesis
1. Chorismate pyruvatemutase (rxn01256_c0), EC 5.4.99.5
   Chorismate -> Prephenate  (cytosol)
   Genes: NC_010655_1_9

4-aminobenzoate biosynthesis
1. chorismate:L-glutamine aminotransferase (rxn01257_c0), EC 2.6.1.85
   L-Glutamine + Chorismate <-> L-Glutamate + ADC  (cytosol)
   Genes: NC_010655_1_1534 or NC_010655_1_1959
2. 4-amino-4-deoxychorismate pyruvate-lyase (rxn03841_c0), EC 4.1.3.38
   ADC -> H+ + Pyruvate + ABEE  (cytosol)
   Genes: NC_010655_1_728

chloramphenicol biosynthesis
1. chorismate:L-glutamine aminotransferase (rxn01257_c0), EC 2.6.1.85
   L-Glutamine + Chorismate <-> L-Glutamate + ADC  (cytosol)
   Genes: NC_010655_1_1534 or NC_010655_1_1959

3-dimethylallyl-4-hydroxybenzoate biosynthesis
1. Prephenate:NAD+ oxidoreductase(decarboxylating) (rxn01268_c0), EC 1.3.1.12
   NAD + Prephenate -> CO2 + NADH + p-hydroxyphenylpyruvate  (cytosol)
   Genes: NC_010655_1_749

beta-(1,4)-mannan degradation
1. D-Mannose 6-phosphate 1,6-phosphomutase (rxn01329_c0), EC 5.4.2.8
   D-mannose-6-phosphate <-> D-Mannose1-phosphate  (cytosol)
   Genes: NC_010655_1_156

beta-1,4-D-mannosyl-N-acetyl-D-glucosamine degradation
1. D-Mannose 6-phosphate 1,6-phosphomutase (rxn01329_c0), EC 5.4.2.8
   D-mannose-6-phosphate <-> D-Mannose1-phosphate  (cytosol)
   Genes: NC_010655_1_156

3-dehydroquinate biosynthesis I
1. Phosphoenolpyruvate:D-erythrose-4-phosphate C-(1-carboxyvinyl)transferase (phosphate hydrolysing, 2-carboxy-2-oxoethyl-forming) (rxn01332_c0), EC 2.5.1.54
   H2O + Phosphoenolpyruvate + D-Erythrose4-phosphate -> Phosphate + DAHP  (cytosol)
   Genes: NC_010655_1_749
2. 2-Dehydro-3-deoxy-D-arabino-heptonate 7-phosphate phosphate-lyase (cyclyzing) (rxn02212_c0), EC 4.2.3.4
   DAHP -> Phosphate + 5-Dehydroquinate  (cytosol)
   Genes: NC_010655_1_1220

heparin degradation
1. N-Sulfo-D-glucosamine sulfohydrolase (rxn01441_c0), EC 3.10.1.1
   H2O + N-Sulfo-D-glucosamine -> Sulfate + GLUM  (cytosol)
   Genes: NC_010655_1_1037 or NC_010655_1_1078 or NC_010655_1_494
2. N-Sulfo-D-glucosamine sulfohydrolase (rxn15286_c0), EC 3.10.1.1
   H2O + N-Sulfo-D-glucosamine -> Sulfate + beta-D-Glucosamine  (cytosol)
   Genes: NC_010655_1_1037 or NC_010655_1_1078 or NC_010655_1_494

heparan sulfate degradation
1. N-Sulfo-D-glucosamine sulfohydrolase (rxn01441_c0), EC 3.10.1.1
   H2O + N-Sulfo-D-glucosamine -> Sulfate + GLUM  (cytosol)
   Genes: NC_010655_1_1037 or NC_010655_1_1078 or NC_010655_1_494
2. N-Sulfo-D-glucosamine sulfohydrolase (rxn15286_c0), EC 3.10.1.1
   H2O + N-Sulfo-D-glucosamine -> Sulfate + beta-D-Glucosamine  (cytosol)
   Genes: NC_010655_1_1037 or NC_010655_1_1078 or NC_010655_1_494

geranylgeranyl diphosphate biosynthesis
1. trans,trans-Farnesyl-diphosphate:isopentenyl-diphosphate farnesyltranstransferase (rxn01486_c0), EC 2.5.1.29
   Isopentenyldiphosphate + Farnesyldiphosphate -> PPi + H+ + Geranylgeranyl diphosphate  (cytosol)
   Genes: NC_010655_1_1266

pyrimidine deoxyribonucleosides salvage
1. 5,10-Methylenetetrahydrofolate:dUMP C-methyltransferase (rxn01520_c0), EC 2.1.1.45
   5-10-Methylenetetrahydrofolate + dUMP -> Dihydrofolate + dTMP  (cytosol)
   Genes: NC_010655_1_2039
2. TMDSf (rxn11007_c0), EC 2.1.1.45
   5-10-Methylenetetrahydrofolate + dUMP + FMNH2 <-> H+ + FMN + Tetrahydrofolate + dTMP  (cytosol)
   Genes: NC_010655_1_2039

thiamine diphosphate biosynthesis III (Staphylococcus)
1. thiamin monophosphate phosphohydrolase (rxn01539_c0), EC 3.1.3.100
   H2O + Thiamine phosphate -> Phosphate + Thiamin  (cytosol)
   Genes: NC_010655_1_475

thiamine salvage IV (yeast)
1. thiamin monophosphate phosphohydrolase (rxn01539_c0), EC 3.1.3.100
   H2O + Thiamine phosphate -> Phosphate + Thiamin  (cytosol)
   Genes: NC_010655_1_475
2. ATP:4-methyl-5-(2-hydroxyethyl)-thiazole 2-phosphotransferase (rxn03075_c0), EC 2.7.1.50
   ATP + 4-Methyl-5--2-hydroxyethyl-thiazole -> H+ + ADP + 4-Methyl-5--2-phosphoethyl-thiazole  (cytosol)
   Genes: NC_010655_1_2023

PWY-8440
1. L-Fuculose-1-phosphate lactaldehyde-lyase (rxn01620_c0), EC 4.1.2.17
   L-Fuculose1-phosphate <-> Glycerone-phosphate + L-Lactaldehyde  (cytosol)
   Genes: NC_010655_1_1844 or NC_010655_1_222
2. ribose 1,5-bisphosphate isomerase (rxn10594_c0), EC 5.3.1.29
   Ribose 1,5-bisphosphate <-> 2 H+ + D-Ribulose 1,5-bisphosphate  (cytosol)
   Genes: NC_010655_1_118

L-lysine degradation IV
1. 5-Aminopentanoate:2-oxoglutarate aminotransferase (rxn01631_c0), EC 2.6.1.48
   2-Oxoglutarate + 5-Aminopentanoate <-> L-Glutamate + 5-Oxopentanoate  (cytosol)
   Genes: NC_010655_1_496

dTDP-D-forosamine biosynthesis
1. dTTP:alpha-D-glucose-1-phosphate thymidylyltransferase (rxn01675_c0), EC 2.7.7.24
   Glucose-1-phosphate + TTP <-> PPi + dTDPglucose  (cytosol)
   Genes: NC_010655_1_209
2. dTDPglucose 4,6-hydro-lyase (rxn01997_c0), EC 4.2.1.46
   dTDPglucose -> H2O + dTDP-4-oxo-6-deoxy-D-glucose  (cytosol)
   Genes: NC_010655_1_210

dTDP-3-acetamido-alpha-D-fucose biosynthesis
1. dTTP:alpha-D-glucose-1-phosphate thymidylyltransferase (rxn01675_c0), EC 2.7.7.24
   Glucose-1-phosphate + TTP <-> PPi + dTDPglucose  (cytosol)
   Genes: NC_010655_1_209
2. dTDPglucose 4,6-hydro-lyase (rxn01997_c0), EC 4.2.1.46
   dTDPglucose -> H2O + dTDP-4-oxo-6-deoxy-D-glucose  (cytosol)
   Genes: NC_010655_1_210

dTDP-D-olivose, dTDP-D-oliose and dTDP-D-mycarose biosynthesis
1. dTTP:alpha-D-glucose-1-phosphate thymidylyltransferase (rxn01675_c0), EC 2.7.7.24
   Glucose-1-phosphate + TTP <-> PPi + dTDPglucose  (cytosol)
   Genes: NC_010655_1_209
2. dTDPglucose 4,6-hydro-lyase (rxn01997_c0), EC 4.2.1.46
   dTDPglucose -> H2O + dTDP-4-oxo-6-deoxy-D-glucose  (cytosol)
   Genes: NC_010655_1_210

dTDP-L-olivose biosynthesis
1. dTTP:alpha-D-glucose-1-phosphate thymidylyltransferase (rxn01675_c0), EC 2.7.7.24
   Glucose-1-phosphate + TTP <-> PPi + dTDPglucose  (cytosol)
   Genes: NC_010655_1_209
2. dTDPglucose 4,6-hydro-lyase (rxn01997_c0), EC 4.2.1.46
   dTDPglucose -> H2O + dTDP-4-oxo-6-deoxy-D-glucose  (cytosol)
   Genes: NC_010655_1_210

dTDP-L-mycarose biosynthesis
1. dTTP:alpha-D-glucose-1-phosphate thymidylyltransferase (rxn01675_c0), EC 2.7.7.24
   Glucose-1-phosphate + TTP <-> PPi + dTDPglucose  (cytosol)
   Genes: NC_010655_1_209
2. dTDPglucose 4,6-hydro-lyase (rxn01997_c0), EC 4.2.1.46
   dTDPglucose -> H2O + dTDP-4-oxo-6-deoxy-D-glucose  (cytosol)
   Genes: NC_010655_1_210

dTDP-L-megosamine biosynthesis
1. dTTP:alpha-D-glucose-1-phosphate thymidylyltransferase (rxn01675_c0), EC 2.7.7.24
   Glucose-1-phosphate + TTP <-> PPi + dTDPglucose  (cytosol)
   Genes: NC_010655_1_209
2. dTDPglucose 4,6-hydro-lyase (rxn01997_c0), EC 4.2.1.46
   dTDPglucose -> H2O + dTDP-4-oxo-6-deoxy-D-glucose  (cytosol)
   Genes: NC_010655_1_210

dTDP-4-O-demethyl-beta-L-noviose biosynthesis
1. dTTP:alpha-D-glucose-1-phosphate thymidylyltransferase (rxn01675_c0), EC 2.7.7.24
   Glucose-1-phosphate + TTP <-> PPi + dTDPglucose  (cytosol)
   Genes: NC_010655_1_209
2. dTDPglucose 4,6-hydro-lyase (rxn01997_c0), EC 4.2.1.46
   dTDPglucose -> H2O + dTDP-4-oxo-6-deoxy-D-glucose  (cytosol)
   Genes: NC_010655_1_210

dTDP-D-beta-fucofuranose biosynthesis
1. dTTP:alpha-D-glucose-1-phosphate thymidylyltransferase (rxn01675_c0), EC 2.7.7.24
   Glucose-1-phosphate + TTP <-> PPi + dTDPglucose  (cytosol)
   Genes: NC_010655_1_209
2. dTDPglucose 4,6-hydro-lyase (rxn01997_c0), EC 4.2.1.46
   dTDPglucose -> H2O + dTDP-4-oxo-6-deoxy-D-glucose  (cytosol)
   Genes: NC_010655_1_210

dTDP-3-acetamido-3,6-dideoxy-alpha-D-glucose biosynthesis
1. dTTP:alpha-D-glucose-1-phosphate thymidylyltransferase (rxn01675_c0), EC 2.7.7.24
   Glucose-1-phosphate + TTP <-> PPi + dTDPglucose  (cytosol)
   Genes: NC_010655_1_209
2. dTDPglucose 4,6-hydro-lyase (rxn01997_c0), EC 4.2.1.46
   dTDPglucose -> H2O + dTDP-4-oxo-6-deoxy-D-glucose  (cytosol)
   Genes: NC_010655_1_210

dTDP-6-deoxy-alpha-D-allose biosynthesis
1. dTTP:alpha-D-glucose-1-phosphate thymidylyltransferase (rxn01675_c0), EC 2.7.7.24
   Glucose-1-phosphate + TTP <-> PPi + dTDPglucose  (cytosol)
   Genes: NC_010655_1_209
2. dTDPglucose 4,6-hydro-lyase (rxn01997_c0), EC 4.2.1.46
   dTDPglucose -> H2O + dTDP-4-oxo-6-deoxy-D-glucose  (cytosol)
   Genes: NC_010655_1_210

dTDP-alpha-D-mycaminose biosynthesis
1. dTTP:alpha-D-glucose-1-phosphate thymidylyltransferase (rxn01675_c0), EC 2.7.7.24
   Glucose-1-phosphate + TTP <-> PPi + dTDPglucose  (cytosol)
   Genes: NC_010655_1_209
2. dTDPglucose 4,6-hydro-lyase (rxn01997_c0), EC 4.2.1.46
   dTDPglucose -> H2O + dTDP-4-oxo-6-deoxy-D-glucose  (cytosol)
   Genes: NC_010655_1_210

dTDP-beta-L-4-epi-vancosamine biosynthesis
1. dTTP:alpha-D-glucose-1-phosphate thymidylyltransferase (rxn01675_c0), EC 2.7.7.24
   Glucose-1-phosphate + TTP <-> PPi + dTDPglucose  (cytosol)
   Genes: NC_010655_1_209
2. dTDPglucose 4,6-hydro-lyase (rxn01997_c0), EC 4.2.1.46
   dTDPglucose -> H2O + dTDP-4-oxo-6-deoxy-D-glucose  (cytosol)
   Genes: NC_010655_1_210

dTDP-beta-L-digitoxose biosynthesis
1. dTTP:alpha-D-glucose-1-phosphate thymidylyltransferase (rxn01675_c0), EC 2.7.7.24
   Glucose-1-phosphate + TTP <-> PPi + dTDPglucose  (cytosol)
   Genes: NC_010655_1_209
2. dTDPglucose 4,6-hydro-lyase (rxn01997_c0), EC 4.2.1.46
   dTDPglucose -> H2O + dTDP-4-oxo-6-deoxy-D-glucose  (cytosol)
   Genes: NC_010655_1_210

dTDP-D-ravidosamine and dTDP-4-acetyl-D-ravidosamine biosynthesis
1. dTTP:alpha-D-glucose-1-phosphate thymidylyltransferase (rxn01675_c0), EC 2.7.7.24
   Glucose-1-phosphate + TTP <-> PPi + dTDPglucose  (cytosol)
   Genes: NC_010655_1_209
2. dTDPglucose 4,6-hydro-lyase (rxn01997_c0), EC 4.2.1.46
   dTDPglucose -> H2O + dTDP-4-oxo-6-deoxy-D-glucose  (cytosol)
   Genes: NC_010655_1_210

dTDP-L-daunosamine biosynthesis
1. dTTP:alpha-D-glucose-1-phosphate thymidylyltransferase (rxn01675_c0), EC 2.7.7.24
   Glucose-1-phosphate + TTP <-> PPi + dTDPglucose  (cytosol)
   Genes: NC_010655_1_209
2. dTDPglucose 4,6-hydro-lyase (rxn01997_c0), EC 4.2.1.46
   dTDPglucose -> H2O + dTDP-4-oxo-6-deoxy-D-glucose  (cytosol)
   Genes: NC_010655_1_210

dTDP-sibirosamine biosynthesis
1. dTTP:alpha-D-glucose-1-phosphate thymidylyltransferase (rxn01675_c0), EC 2.7.7.24
   Glucose-1-phosphate + TTP <-> PPi + dTDPglucose  (cytosol)
   Genes: NC_010655_1_209
2. dTDPglucose 4,6-hydro-lyase (rxn01997_c0), EC 4.2.1.46
   dTDPglucose -> H2O + dTDP-4-oxo-6-deoxy-D-glucose  (cytosol)
   Genes: NC_010655_1_210

D-xylose degradation V
1. D-Xylonate hydro-lyase (rxn01753_c0), EC 4.2.1.82
   D-Xylonate -> H2O + 2-Dehydro-3-deoxy-D-xylonate  (cytosol)
   Genes: NC_010655_1_1115

D-xylose degradation VI
1. D-Xylonate hydro-lyase (rxn01753_c0), EC 4.2.1.82
   D-Xylonate -> H2O + 2-Dehydro-3-deoxy-D-xylonate  (cytosol)
   Genes: NC_010655_1_1115

L-arabinose degradation III
1. L-Arabinonate hydro-lyase (rxn01828_c0), EC 4.2.1.25
   L-Arabinonate -> H2O + 2-Dehydro-3-deoxy-L-pentonate  (cytosol)
   Genes: NC_010655_1_1115

L-arabinose degradation V
1. L-Arabinonate hydro-lyase (rxn01828_c0), EC 4.2.1.25
   L-Arabinonate -> H2O + 2-Dehydro-3-deoxy-L-pentonate  (cytosol)
   Genes: NC_010655_1_1115

1,2-propanediol biosynthesis from lactate (engineered)
1. Propane-1,2-diol:NAD+ 1-oxidoreductase (rxn01879_c0), EC 1.1.1.21
   NADP + 1,2-Propanediol <-> H+ + NADPH + Lactaldehyde  (cytosol)
   Genes: NC_010655_1_1529 or NC_010655_1_1568 or NC_010655_1_1785 or NC_010655_1_1809
2. Propane-1,2-diol:NAD+ 1-oxidoreductase (rxn15345_c0), EC 1.1.1.21
   NADP + (2S)-propane-1,2-diol <-> H+ + NADPH + L-Lactaldehyde  (cytosol)
   Genes: NC_010655_1_1529 or NC_010655_1_1568 or NC_010655_1_1785 or NC_010655_1_1809

phenylmercury acetate degradation
1. Hg:NADP+ oxidoreductase (rxn02021_c0), EC 1.16.1.1
   H+ + NADPH + Hg2+ -> NADP + Hg  (cytosol)
   Genes: NC_010655_1_1696

D-galactonate degradation
1. D-Galactonate hydro-lyase (rxn02173_c0), EC 4.2.1.140, 4.2.1.6
   D-Galactonate -> H2O + 2-Dehydro-3-deoxy-D-galactonate  (cytosol)
   Genes: NC_010655_1_1115

coenzyme A biosynthesis I (prokaryotic)
1. ATP:pantetheine-4'-phosphate adenylyltransferase (rxn02175_c0), EC 2.7.7.3
   ATP + Phosphopantetheine <-> PPi + Dephospho-CoA  (cytosol)
   Genes: NC_010655_1_1748

L-arginine degradation VIII (arginine oxidase pathway)
1. 2-oxo-5-Guanidinopentanoate carboxy-lyase (rxn02274_c0), EC 4.1.1.75
   H+ + 2-Oxo-5-guanidinopentanoate -> CO2 + 4-Guanidinobutanal  (cytosol)
   Genes: NC_010655_1_1653
2. Oxoarginine decarboxylase (rxn02817_c0), EC 4.1.1.75
   H+ + 2-Oxoarginine -> CO2 + 4-Guanidinobutanal  (cytosol)
   Genes: NC_010655_1_1653

biotin biosynthesis from 8-amino-7-oxononanoate II
1. 7,8-Diaminononanoate:carbon-dioxide cyclo-ligase (rxn02277_c0), EC 6.3.3.3
   CO2 + ATP + 7-8-Diaminononanoate -> Phosphate + 3 H+ + ADP + Dethiobiotin  (cytosol)
   Genes: NC_010655_1_401
2. Dethiobiotin:sulfur sulfurtransferase (rxn05927_c0), EC 2.8.1.6
   2 S-Adenosyl-L-methionine + Dethiobiotin + 2 Reducedferredoxin + S -> 2 L-Methionine + BIOT + 2 Oxidizedferredoxin + 2 5'-Deoxyadenosine  (cytosol)
   Genes: NC_010655_1_495

biotin biosynthesis from 8-amino-7-oxononanoate III
1. 7,8-Diaminononanoate:carbon-dioxide cyclo-ligase (rxn02277_c0), EC 6.3.3.3
   CO2 + ATP + 7-8-Diaminononanoate -> Phosphate + 3 H+ + ADP + Dethiobiotin  (cytosol)
   Genes: NC_010655_1_401
2. Dethiobiotin:sulfur sulfurtransferase (rxn05927_c0), EC 2.8.1.6
   2 S-Adenosyl-L-methionine + Dethiobiotin + 2 Reducedferredoxin + S -> 2 L-Methionine + BIOT + 2 Oxidizedferredoxin + 2 5'-Deoxyadenosine  (cytosol)
   Genes: NC_010655_1_495

8-amino-7-oxononanoate biosynthesis III
1. 6-Carboxyhexanoyl-CoA:L-alanine C-carboxyhexanoyltransferase (decarboxylating) (rxn02297_c0), EC 2.3.1.47
   H+ + L-Alanine + Pimeloyl-CoA -> CO2 + CoA + 8-Amino-7-oxononanoate  (cytosol)
   Genes: NC_010655_1_1393 or NC_010655_1_80

8-amino-7-oxononanoate biosynthesis II
1. 6-Carboxyhexanoyl-CoA:L-alanine C-carboxyhexanoyltransferase (decarboxylating) (rxn02297_c0), EC 2.3.1.47
   H+ + L-Alanine + Pimeloyl-CoA -> CO2 + CoA + 8-Amino-7-oxononanoate  (cytosol)
   Genes: NC_010655_1_1393 or NC_010655_1_80

galactitol degradation
1. ATP:D-tagatose-6-phosphate 1-phosphotransferase (rxn02314_c0), EC 2.7.1.11
   ATP + D-Tagatose 6-phosphate -> H+ + ADP + D-Tagatose 1,6-biphosphate  (cytosol)
   Genes: NC_010655_1_1483 or NC_010655_1_211

lactose and galactose degradation I
1. ATP:D-tagatose-6-phosphate 1-phosphotransferase (rxn02314_c0), EC 2.7.1.11
   ATP + D-Tagatose 6-phosphate -> H+ + ADP + D-Tagatose 1,6-biphosphate  (cytosol)
   Genes: NC_010655_1_1483 or NC_010655_1_211

fructose degradation
1. ATP:D-tagatose-6-phosphate 1-phosphotransferase (rxn02314_c0), EC 2.7.1.11
   ATP + D-Tagatose 6-phosphate -> H+ + ADP + D-Tagatose 1,6-biphosphate  (cytosol)
   Genes: NC_010655_1_1483 or NC_010655_1_211

L-proline biosynthesis I
1. L-glutamate-5-semialdehyde:NADP+ 5-oxidoreductase (phosphorylating) (rxn02373_c0), EC 1.2.1.41
   H+ + NADPH + L-Glutamyl 5-phosphate -> Phosphate + NADP + L-Glutamate5-semialdehyde  (cytosol)
   Genes: NC_010655_1_531
2. (S)-4-Amino-5-oxopentanoate:NADP+ 5-oxidoreductase (rxn02990_c0), EC 1.2.1.41
   NADPH + L-Glutamyl 1-phosphate -> Phosphate + NADP + L-Glutamate1-semialdehyde  (cytosol)
   Genes: NC_010655_1_531

tetrahydromethanopterin biosynthesis
1. 2-amino-4-hydroxy-6-(D-erythro-1,2,3-trihydroxypropyl)-7,8-dihydropteridine glycolaldehyde-lyase (rxn02504_c0), EC 4.1.2.25
   Dihydroneopterin -> Glycolaldehyde + 6-hydroxymethyl dihydropterin  (cytosol)

pyruvate fermentation to butanol II (engineered)
1. rxn02527 (rxn02527_c0), EC 1.1.1.-
   H+ + NADH + Butanal <-> NAD + n-Butanol  (cytosol)
   Genes: NC_010655_1_1568

2,5-xylenol and 3,5-xylenol degradation
1. (R)-2-Methylmalate hydro-lyase (rxn02749_c0), EC 4.2.1.35
   D-Citramalate <-> H2O + Citraconate  (cytosol)
   Genes: NC_010655_1_671

anthranilate degradation II (aerobic)
1. anthranilyl-CoA,NADH:oxygen oxidoreductase (de-aromatizing) (rxn02808_c0), EC 1.14.13.40
   2 H+ + O2 + 2 NADH + Anthranilyl-CoA -> H2O + 2 NAD + 2-Amino-5-oxo-cyclohex-1-enecarboxy-CoA  (cytosol)
   Genes: NC_010655_1_1961
2. anthranilyl-CoA,NADH:oxygen oxidoreductase (de-aromatizing) (rxn02809_c0), EC 1.14.13.40
   2 H+ + O2 + 2 NADPH + Anthranilyl-CoA -> H2O + 2 NADP + 2-Amino-5-oxo-cyclohex-1-enecarboxy-CoA  (cytosol)
   Genes: NC_010655_1_1961

5-aminoimidazole ribonucleotide biosynthesis I
1. 5-Phospho-D-ribosylamine:glycine ligase (ADP-forming) (rxn02895_c0), EC 6.3.4.13
   ATP + Glycine + 5-Phosphoribosylamine -> Phosphate + H+ + ADP + GAR  (cytosol)
   Genes: NC_010655_1_1873
2. 2-(Formamido)-N1-(5-phosphoribosyl)acetamidine cyclo-ligase (ADP-forming) (rxn02937_c0), EC 6.3.3.1
   ATP + 5'-Phosphoribosylformylglycinamidine -> Phosphate + H+ + ADP + AIR  (cytosol)
   Genes: NC_010655_1_460

5-aminoimidazole ribonucleotide biosynthesis II
1. 5-Phospho-D-ribosylamine:glycine ligase (ADP-forming) (rxn02895_c0), EC 6.3.4.13
   ATP + Glycine + 5-Phosphoribosylamine -> Phosphate + H+ + ADP + GAR  (cytosol)
   Genes: NC_010655_1_1873
2. 2-(Formamido)-N1-(5-phosphoribosyl)acetamidine cyclo-ligase (ADP-forming) (rxn02937_c0), EC 6.3.3.1
   ATP + 5'-Phosphoribosylformylglycinamidine -> Phosphate + H+ + ADP + AIR  (cytosol)
   Genes: NC_010655_1_460

adenosylcobalamin biosynthesis from adenosylcobinamide-GDP I
1. Nicotinate-nucleotide:dimethylbenzimidazole phospho-D-ribosyltransferase (rxn02897_c0), EC 2.4.2.21
   Nicotinate ribonucleotide + Dimethylbenzimidazole <-> H+ + Niacin + alpha-Ribazole 5'-phosphate  (cytosol)
   Genes: NC_010655_1_1687
2. Nicotinate-nucleotide 5-hydroxybenzimidazole phosphoribosyltransferase (rxn10582_c0), EC 2.4.2.21
   Nicotinate ribonucleotide + 5-hydroxybenzimidazole -> H+ + Niacin + N1-(5-Phospho-alpha-D-ribosyl)-5-hydroxybenzimidazole  (cytosol)
   Genes: NC_010655_1_1687

adeninyl adenosylcobamide biosynthesis from adenosylcobinamide-GDP
1. Nicotinate-nucleotide:dimethylbenzimidazole phospho-D-ribosyltransferase (rxn02897_c0), EC 2.4.2.21
   Nicotinate ribonucleotide + Dimethylbenzimidazole <-> H+ + Niacin + alpha-Ribazole 5'-phosphate  (cytosol)
   Genes: NC_010655_1_1687
2. Nicotinate-nucleotide 5-hydroxybenzimidazole phosphoribosyltransferase (rxn10582_c0), EC 2.4.2.21
   Nicotinate ribonucleotide + 5-hydroxybenzimidazole -> H+ + Niacin + N1-(5-Phospho-alpha-D-ribosyl)-5-hydroxybenzimidazole  (cytosol)
   Genes: NC_010655_1_1687